AGORA2 Helicobacter pylori NQ4200, a genome-scale metabolic model of Helicobacter pylori NQ4200: subsystems with one or two reactions
Reactions are grouped by the subsystem they have in other AGORA2 strains.

1. 2-Dehydro-3-deoxy-L-arabinonate hydro-lyase, EC 4.2.1.43
   2-Dehydro-3-deoxy-L-pentonate → 2,5-Dioxopentanoate + H2O  (cytoplasm)
   Genes: AYS60_RS07460 or WP_000659795.1
2. L-Gulono-1,4-lactone lactonohydrolase
   L-gulono-1,4-lactone + H2O ⇌ L-gulonate + H+  (cytoplasm)
   Genes: WP_000173952.1
Subsystem: Ascorbate and aldarate metabolism

1. 4-oxalocrotonate tautomerase, EC 5.3.2.6
   2-Hydroxymuconate ⇌ 4-Oxalocrotonate  (cytoplasm)
   Genes: AYS60_RS04725
Subsystem: Benzoate degradation

1. 2-hydroxyglutarate dehydrogenase, EC 1.1.99.2
   2-Oxoglutarate + H+ + NADH ⇌ 2-hydroxyglutarate + NAD+  (cytoplasm)
   Genes: WP_000285075.1 or AYS60_RS07710
Subsystem: Butanoate metabolism

1. 2-Isopentenyl-diphosphate:ATP delta2-isopentenyltransferase
   ATP + Dimethylallyl diphosphate + H+ ⇌ Isopentenyladenosine-5-triphosphate + Diphosphate  (cytoplasm)
   Genes: AYS60_RS05365 or WP_000636121.1
2. 2-Isopentenyl-diphosphate:ADP delta2-isopentenyltransferase
   ADP + Dimethylallyl diphosphate + H+ ⇌ Isopnetenyladenosine-5-diphosphate + Diphosphate  (cytoplasm)
   Genes: WP_000636121.1 or AYS60_RS05365
Subsystem: Zeatin biosynthesis

1. 3-Hydroxypropionyl-CoA hydro-lyase
   3-hydroxypropanoyl-CoA(4-) ⇌ H2O + acryloyl-CoA(4-)  (cytoplasm)
   Genes: WP_001124008.1 or AYS60_RS02005
Subsystem: Carbon fixation pathways in prokaryotes

1. 4 hydroxybenzoate carboxy lyase phenol forming
   4-hydroxybenzoate + H+ ⇌ CO2 + Phenol  (cytoplasm)
   Genes: WP_000561109.1
2. Acylamide aminohydrolase, EC 3.5.1.4
   Benzamide + H2O → benzoate + Ammonium  (cytoplasm)
   Genes: AYS60_RS00935
Subsystem: Aminobenzoate degradation

1. UDP-apiose:apigenin 7-O-beta-D-glucoside 2-O-beta-D-apiofuranosyltransferase
   Apigenin 7-O-beta-D-glucoside + UDP-apiose ⇌ Apigenin 7-O-[beta-D-apiosyl-(1->2)-beta-D-glucoside] + H+ + UDP  (cytoplasm)
   Genes: AYS60_RS00870
Subsystem: Plant polysaccharide degradation

1. Acetyl-CoA:cortisol O-acetyltransferase
   Acetyl-CoA + cortisol ⇌ CoA + Hydrocortisone acetate  (cytoplasm)
   Genes: WP_000886339.1
Subsystem: Steroid metabolism

1. Adenine Phosphoribosyltransferase, EC 2.4.2.7, 2.4.2.8
   Adenine + 5-Phospho-alpha-D-ribose 1-diphosphate → AMP + Diphosphate  (cytoplasm)
   Genes: WP_001006126.1 or AYS60_RS03020
2. Guanine Phosphoribosyltransferase, EC 2.4.2.22, 2.4.2.7, 2.4.2.8
   Guanine + 5-Phospho-alpha-D-ribose 1-diphosphate → GMP + Diphosphate  (cytoplasm)
   Genes: AYS60_RS03805
Subsystem: Nucleotide salvage pathway

1. biuret amidohydrolase
   Biuret + H2O ⇌ Allophanate + Ammonium  (cytoplasm)
   Genes: AYS60_RS04095 or WP_001185809.1
2. Biuret amidohydrolase
   Biuret + H2O + H+ ⇌ CO2 + Ammonium + Urea  (cytoplasm)
   Genes: AYS60_RS04095 or WP_001185809.1
Subsystem: Atrazine degradation

1. Benzamide diffusion extracellular to periplasm
   Benzamide [extracellular] ⇌ Benzamide [periplasm]
Subsystem: Transport, extracellular

1. (3S)-citryl-CoA oxaloacetate-lyase (acetyl-CoA-forming)
   (3S)-Citryl-CoA ⇌ Acetyl-CoA + H+ + Oxaloacetate  (cytoplasm)
   Genes: WP_000208822.1 or AYS60_RS00930
Subsystem: C5-branched dibasic acid metabolism

1. Cytochrome Cbb3 oxidase (Ubiquinol), periplasmatic
   4 H+ [cytoplasm] + 0.5 O2 [cytoplasm] + Ubiquinol-8 [cytoplasm] → H2O [cytoplasm] + 4 H+ [periplasm] + Ubiquinone-8 [cytoplasm]
Subsystem: Drug metabolism

1. Cytochrome c peroxidase, EC 1.11.1.5
   2 Ferrocytochrome C + Hydrogen peroxide + 2 H+ → 2 Ferricytochrome c + 2 H2O  (cytoplasm)
   Genes: WP_000881275.1
2. Inorganic Diphosphatase, EC 3.6.1.1
   H2O + Diphosphate → H+ + 2 phosphate  (cytoplasm)
   Genes: AYS60_RS03265 or WP_001047002.1
Subsystem: Oxidative phosphorylation

1. Diphosphomevalonate Decarboxylase, Cytosol
   (R)-5-Diphosphomevalonate + ATP → ADP + CO2 + Isopentenyl diphosphate + phosphate  (cytoplasm)
   Genes: WP_001873200.1
2. (2E,6E)-farnesyl-diphosphate diphosphate-lyase(alpha-farnesene-forming)
   Farnesyl diphosphate ⇌ alpha-Farnesene + Diphosphate  (cytoplasm)
   Genes: WP_001093990.1 or AYS60_RS03480
Subsystem: Squalene and cholesterol synthesis

1. glutamyl-tRNA reductase, EC 1.2.1.70
   L-Glutamyl-tRNA(Glu) + H+ + NADPH → L-Glutamate 1-semialdehyde + NADP+ + tRNA (Glu)  (cytoplasm)
   Genes: WP_000418391.1 or AYS60_RS00660
2. Glutamyl-tRNA synthetase, EC 6.1.1.17
   ATP + L-glutamate + tRNA (Glu) → AMP + L-Glutamyl-tRNA(Glu) + Diphosphate  (cytoplasm)
   Genes: AYS60_RS02545
Subsystem: tRNA Charging

1. Glycolate oxidase, EC 1.1.3.15
   glycolate + O2 → glyoxylate + Hydrogen peroxide  (cytoplasm)
   Genes: AYS60_RS02695
2. (S)-2-Hydroxy-acid:oxygen 2-oxidoreductase
   O2 + (S)-2-Hydroxy acid ⇌ 2-Oxocarboxylate + Hydrogen peroxide  (cytoplasm)
   Genes: AYS60_RS02695
Subsystem: Glyoxylate and dicarboxylate metabolism

1. geranial:NAD+ oxidoreductase
   H2O + NAD+ + trans-Citral ⇌ Geranic acid + 2 H+ + NADH  (cytoplasm)
   Genes: AYS60_RS05125 or WP_000861048.1
Subsystem: Geraniol degradation

1. Sphingomyelin Phosphodiesterase, EC 3.1.4.12
   H2O + sphingomyelin betaine → choline phosphate(1-) + N-acylsphingosine + H+  (cytoplasm)
   Genes: AYS60_RS00010 or WP_000733653.1
Subsystem: Sphingolipid metabolism

1. Cystathionine Gamma-Lyase, EC 4.4.1.1
   H2O + selenomethionine ⇌ 2-Oxobutanoate + Methaneselenol + Ammonium  (cytoplasm)
   Genes: 992024.3.5.peg
2. Selanocystathionine Beta-Synthase, EC 4.2.1.22
   Selenohomocysteine + L-serine → H2O + Selenocystathionine  (cytoplasm)
   Genes: AYS60_RS00025
Subsystem: Selenoamino acid metabolism

1. iad[c] amidohydrolase, EC 3.5.1.4
   H2O + Indole-3-acetamide → indole-3-acetate + Ammonium  (cytoplasm)
   Genes: AYS60_RS00935
2. Imidazolonepropionase, EC 3.5.2.7
   4-Imidazolone-5-propanoate + H2O → N-Formimidoyl-L-glutamate + H+  (cytoplasm)
   Genes: WP_000604486.1 or AYS60_RS06890
Subsystem: Histidine metabolism

1. 3-Sulfoalanine Carboxy-Lyase, EC 4.1.1.15, 4.1.1.29
   L-cysteate(1-) + H+ → CO2 + Taurine  (cytoplasm)
   Genes: AYS60_RS01645 or WP_001158572.1
2. L-arginine:taurine amidinotransferase
   L-arginine + Taurine ⇌ Ornithine + Taurocyamine  (cytoplasm)
   Genes: WP_001155085.1 or AYS60_RS06650
Subsystem: Taurine and hypotaurine metabolism

1. [Protein]-L-serine epimerase
   Protein serine ⇌ [Protein]-D-serine  (cytoplasm)
   Genes: AYS60_RS02910 or WP_000690374.1
Subsystem: Histone phosphorylation

1. cis-2-Methyl-5-isopropylhexa-2,5-dienal dehydrogenase
   cis-2-Methyl-5-isopropylhexa-2,5-dienal + H2O + NAD+ ⇌ cis-2-Methyl-5-isopropylhexa-2,5-dienoic acid + 2 H+ + NADH  (cytoplasm)
   Genes: AYS60_RS05125 or WP_000861048.1
2. trans-2-Methyl-5-isopropylhexa-2,5-dienal dehydrogenase
   H2O + NAD+ + trans-2-Methyl-5-isopropylhexa-2,5-dienal ⇌ 2 H+ + NADH + trans-2-Methyl-5-isopropylhexa-2,5-dienoic acid  (cytoplasm)
   Genes: WP_000861048.1 or AYS60_RS05125
Subsystem: Limonene and pinene degradation

1. Spore photoproduct lyase (EC 4.1.99.-)
   2-Methylnaphthalene + Fumarate → Naphthyl-2-methyl-succinic acid  (cytoplasm)
   Genes: WP_000603444.1
Subsystem: Naphthalene degradation

1. (Z)-phenylacetaldehyde-oxime hydro-lyase
   (Z)-Phenylacetaldehyde oxime ⇌ Benzyl cyanide + H2O  (cytoplasm)
   Genes: AYS60_RS04795 or WP_000917922.1
Subsystem: Cyanoamino acid metabolism

1. Sucrose:sucrose 1F-beta-D-fructosyltransferase
   2 Sucrose ⇌ 1F-beta-D-Fructosylsucrose + D-glucose  (cytoplasm)
   Genes: WP_000559448.1
Subsystem: Starch and sucrose metabolism

1. S-Adenosyl-L-methionine:unsaturated-phospholipid methyltransferase
   S-Adenosyl-L-methionine + Phospholipid olefinic fatty acid ⇌ S-Adenosyl-L-homocysteine + H+ + Phospholipid methylene fatty acid  (cytoplasm)
   Genes: AYS60_RS06710
Subsystem: Isoquinoline alkaloid biosynthesis

1. Peptide-methionine thioredoxin-disulfide S-oxidoreductase
   H2O + Peptide-L-methionine + Oxidized thioredoxin ⇌ Peptide-L-methionine (R)-S-oxide + Reduced thioredoxin  (cytoplasm)
   Genes: AYS60_RS00585 or WP_000866604.1
Subsystem: Others

1. ATP:Pantothenate 4-Phosphotransferase, EC 2.7.1.33
   N-[(R)-pantothenoyl]-L-cysteinate + ATP ⇌ N-((R)-4-Phosphopantothenoyl)-L-cysteine + ADP + H+  (cytoplasm)
   Genes: WP_025461232.1
Subsystem: CoA catabolism

1. Alcohol Dehydrogenase Bile Acid Biosynthesis
   NAD+ + 5beta-cholestane-3alpha,7alpha,26-triol ⇌ H+ + NADH + 3alpha,7alpha-dihydroxy-5beta-cholestan-26-al  (cytoplasm)
   Genes: AYS60_RS02025 or AYS60_RS06905
Subsystem: Bile acid synthesis